One subsystem of AGORA2 Lachnoclostridium nov ERR2230092, a genome-scale metabolic model of Lachnoclostridium nov ERR2230092, version 2.01: 12 reactions and 17 genes.
Reactions are grouped by the subsystem they have in other AGORA2 strains.

1. aspartate kinase, irreversible
   L-aspartate + ATP → 4-Phospho-L-aspartate + ADP  (cytoplasm)
   Genes: ERR2230092.contigs.RAST.CDS.1919 or ERR2230092.contigs.RAST.CDS.1110

2. aspartate-semialdehyde dehydrogenase, EC 1.2.1.11
   L-Aspartate 4-semialdehyde + Nicotinamide adenine dinucleotide phosphate + hydrogenphosphate ⇌ 4-Phospho-L-aspartate + proton + Nicotinamide adenine dinucleotide phosphate - reduced  (cytoplasm)
   Genes: ERR2230092.contigs.RAST.CDS.1829

3. homoserine dehydrogenase (NADH), EC 1.1.1.3
   L-homoserine + Nicotinamide adenine dinucleotide ⇌ L-Aspartate 4-semialdehyde + proton + Nicotinamide adenine dinucleotide - reduced  (cytoplasm)
   Genes: ERR2230092.contigs.RAST.CDS.1385 or ERR2230092.contigs.RAST.CDS.3583

4. homoserine dehydrogenase (NADPH), EC 1.1.1.3
   L-homoserine + Nicotinamide adenine dinucleotide phosphate ⇌ L-Aspartate 4-semialdehyde + proton + Nicotinamide adenine dinucleotide phosphate - reduced  (cytoplasm)
   Genes: ERR2230092.contigs.RAST.CDS.3583 or ERR2230092.contigs.RAST.CDS.1385

5. homoserine kinase, EC 2.7.1.39
   ATP + L-homoserine → ADP + proton + O-phosphonato-L-homoserine(2-)  (cytoplasm)
   Genes: ERR2230092.contigs.RAST.CDS.3562

6. Threonine Synthase, EC 4.2.3.1
   Water + O-phosphonato-L-homoserine(2-) → hydrogenphosphate + L-threonine  (cytoplasm)
   Genes: ERR2230092.contigs.RAST.CDS.3880

7. Threonine aldolase
   L-threonine → Acetaldehyde + Glycine  (cytoplasm)
   Genes: ERR2230092.contigs.RAST.CDS.2158

8. L-Threonine Deaminase, EC 4.3.1.19
   L-threonine → 2-Oxobutanoate + Ammonium  (cytoplasm)
   Genes: ERR2230092.contigs.RAST.CDS.3786

9. 3-Phospho-D-glycerateNAD+ 2-oxidoreductase, EC 1.1.1.95
   3-Phospho-D-glycerate + Nicotinamide adenine dinucleotide ⇌ 3-phosphonatooxypyruvate(3-) + proton + Nicotinamide adenine dinucleotide - reduced  (cytoplasm)
   Genes: ERR2230092.contigs.RAST.CDS.2783 or ERR2230092.contigs.RAST.CDS.1701 or ERR2230092.contigs.RAST.CDS.3752 or ERR2230092.contigs.RAST.CDS.2041 or ERR2230092.contigs.RAST.CDS.2210

10. Phosphoserine Transaminase, EC 2.6.1.52
   3-phosphonatooxypyruvate(3-) + L-glutamate → 2-Oxoglutarate + O-Phospho-L-serine  (cytoplasm)
   Genes: ERR2230092.contigs.RAST.CDS.1702

11. Phosphoserine Phosphatase (L-Serine), EC 3.1.3.3
   Water + O-Phospho-L-serine → hydrogenphosphate + L-serine  (cytoplasm)
   Genes: ERR2230092.contigs.RAST.CDS.3562 or ERR2230092.contigs.RAST.CDS.957

12. d_Serine deaminase, EC 4.3.1.18
   D-serine → Ammonium + Pyruvate  (cytoplasm)
   Genes: ERR2230092.contigs.RAST.CDS.2269

Subsystem: Glycine, serine, alanine, and threonine metabolism